# De Novo Triacylglycerol Biosynthesis TG(18:3(6Z,9Z,12Z)/22:2(13Z,16Z)/22:2(13Z,16Z)) (SMP0075793, PW076809)

Organism: Bos taurus
Category: Metabolite Pathway / Metabolic
Propagated by homology from SMP0024624

## Description
A triglyceride (TG, triacylglycerol, TAG, or triacylglyceride) is an ester derived from glycerol and three fatty acids. Triglycerides are the main constituents of body fat in humans and other animals, as well as vegetable fat. They are also present in the blood to enable the bidirectional transference of adipose fat and blood glucose from the liver, and are a major component of human skin oils (Wikipedia). De novo biosynthesis of triglycerides is also known as the phosphatidic acid pathway, and it is mainly associated with the liver and adipose tissue. All membrane-localized enzymes are coloured dark green in the image. First, dihydroxyacetone phosphate (or glycerone phosphate) from glycolysis is used by the cytosolic enzyme glycerol-3-phosphate dehydrogenase [NAD(+)] to synthesize sn-glycerol 3-phosphate. Second, the mitochondrial outer membrane enzyme glycerol-3-phosphate acyltransferase esterifies an acyl-group to the sn-1 position of sn-glycerol 3-phosphate to form 1-acyl-sn-glycerol 3-phosphate (lysophosphatidic acid or LPA). The next three steps are localized to the endoplasmic reticulum membrane. The enzyme 1-acyl-sn-glycerol-3-phosphate acyltransferase converts LPA into phosphatidic acid (1,2-diacyl-sn-glycerol 3-phosphate) by esterifying an acyl-group to the sn-2 position of the glycerol backbone. Next, magnesium-dependent phosphatidate phosphatase catalyzes the conversion of phosphatidic acid into diacylglycerol. Last, the enzyme diacylglycerol O-acyltransferase synthesizes triacylglycerol from diacylglycerol and a fatty acyl-CoA.

## Proteins
Glycerol-3-phosphate dehydrogenase [NAD(+)], cytoplasmic (GPD1, Q5EA88); Dihydroxyacetone phosphate acyltransferase (GNPAT, A4IF87); Lipin 1 (LPIN1, E1BPE8); Diacylglycerol O-acyltransferase 1 (DGAT1, Q8MK44); 1-acyl-sn-glycerol-3-phosphate acyltransferase alpha (AGPAT1, Q95JH2)

## Metabolites
Coenzyme A; DG(18:3(6Z,9Z,12Z)/22:2(13Z,16Z)/0:0); Dihydroxyacetone phosphate; Docosadienoyl-CoA; Glycerol 3-phosphate; Hydrogen Ion; LPA(18:3(6Z,9Z,12Z)/0:0); NAD; NADH; PA(18:3(6Z,9Z,12Z)/22:2(13Z,16Z)); Phosphate; TG(18:3(6Z,9Z,12Z)/22:2(13Z,16Z)/22:2(13Z,16Z)); Water; gamma-Linolenoyl-CoA

## Reactions
1. NADH + Dihydroxyacetone phosphate + Hydrogen Ion => NAD + Glycerol 3-phosphate; catalyst: Glycerol-3-phosphate dehydrogenase [NAD(+)], cytoplasmic (GPD1)
2. gamma-Linolenoyl-CoA + Glycerol 3-phosphate => Coenzyme A + LPA(18:3(6Z,9Z,12Z)/0:0); catalyst: Dihydroxyacetone phosphate acyltransferase (GNPAT)
3. Transport: LPA(18:3(6Z,9Z,12Z)/0:0) [Mitochondrial Outer Membrane] => LPA(18:3(6Z,9Z,12Z)/0:0) [Endoplasmic Reticulum Membrane]
4. LPA(18:3(6Z,9Z,12Z)/0:0) + Docosadienoyl-CoA => Coenzyme A + PA(18:3(6Z,9Z,12Z)/22:2(13Z,16Z)); catalyst: 1-acyl-sn-glycerol-3-phosphate acyltransferase alpha (AGPAT1)
5. Water + PA(18:3(6Z,9Z,12Z)/22:2(13Z,16Z)) => DG(18:3(6Z,9Z,12Z)/22:2(13Z,16Z)/0:0) + Phosphate; catalyst: Lipin 1 (LPIN1)
6. DG(18:3(6Z,9Z,12Z)/22:2(13Z,16Z)/0:0) + Docosadienoyl-CoA => Coenzyme A + TG(18:3(6Z,9Z,12Z)/22:2(13Z,16Z)/22:2(13Z,16Z)); catalyst: Diacylglycerol O-acyltransferase 1 (DGAT1)

## Linked pathways
Glycolysis via Dihydroxyacetone phosphate

## References
PMID 8944226, PMID 16305752, PMID 11860120, PMID 19393038, PMID 11827942, PMID 12077321